Biosynthesis of secondary metabolites - Yersinia pestis Nepal516 (biovar Antiqua) (part 1 of 3)
KEGG pathway ypn01110
Organism: Yersinia pestis Nepal516 (biovar Antiqua) (Prokaryotes > Bacteria > Enterobacteria > Yersinia)
Genes are placed on KEGG's reference pathway by orthology. The organism may not use every step.
Class: Pathway map

Heme biosynthesis, plants and bacteria, glutamate => heme (module M00121, complete in this genome):
Step 1: L-Glutamate <=> L-Glutamyl-tRNA(Glu). tRNA(Glu) + L-Glutamate + ATP <=> L-Glutamyl-tRNA(Glu) + Diphosphate + AMP (R05578, EC 6.1.1.17). Catalysed by glutamyl-tRNA synthetase: YPN_1398.
Step 2: L-Glutamyl-tRNA(Glu) <=> (S)-4-Amino-5-oxopentanoate. L-Glutamyl-tRNA(Glu) + NADPH + H+ <=> (S)-4-Amino-5-oxopentanoate + tRNA(Glu) + NADP+ (R04109, EC 1.2.1.70). Catalysed by glutamyl-tRNA reductase: YPN_1498.
Step 3: (S)-4-Amino-5-oxopentanoate <=> 5-Aminolevulinate. 5-Aminolevulinate <=> (S)-4-Amino-5-oxopentanoate (R02272, EC 5.4.3.8). Catalysed by glutamate-1-semialdehyde 2,1-aminomutase: YPN_0701.
Step 4: 5-Aminolevulinate <=> Porphobilinogen. 2 5-Aminolevulinate <=> Porphobilinogen + 2 H2O (R00036, EC 4.2.1.24). Catalysed by porphobilinogen synthase: YPN_0193.
Step 5: Porphobilinogen <=> Hydroxymethylbilane. 4 Porphobilinogen + H2O <=> Hydroxymethylbilane + 4 Ammonia (R00084, EC 2.5.1.61). Catalysed by hydroxymethylbilane synthase: YPN_0114.
Step 6: Hydroxymethylbilane <=> Uroporphyrinogen III. Hydroxymethylbilane <=> Uroporphyrinogen III + H2O (R03165, EC 4.2.1.75). Catalysed by uroporphyrinogen-III synthase: YPN_0113.
Step 7: Uroporphyrinogen III <=> Coproporphyrinogen III. Uroporphyrinogen III <=> Coproporphyrinogen III + 4 CO2 (R03197, EC 4.1.1.37). Catalysed by uroporphyrinogen decarboxylase: YPN_0231.
Step 8: Coproporphyrinogen III <=> Protoporphyrinogen IX. Coproporphyrinogen III + Oxygen <=> Protoporphyrinogen IX + 2 CO2 + 2 H2O (R03220, EC 1.3.3.3). Catalysed by coproporphyrinogen III oxidase: YPN_1353. Alternatively: Coproporphyrinogen III + 2 S-Adenosyl-L-methionine <=> Protoporphyrinogen IX + 2 CO2 + 2 L-Methionine + 2 5'-Deoxyadenosine (R06895, EC 1.3.98.3). Catalysed by oxygen-independent coproporphyrinogen III oxidase: YPN_0248.
Step 9: Protoporphyrinogen IX <=> Protoporphyrin. Protoporphyrinogen IX + 3 Quinone <=> Protoporphyrin + 3 Hydroquinone (R09489, EC 1.3.5.3). Catalysed by menaquinone-dependent protoporphyrinogen oxidase: YPN_0204.
Step 10: Protoporphyrin <=> Heme. Protoporphyrin + Fe2+ <=> Heme + 2 H+ (R00310, EC 4.98.1.1). Catalysed by protoporphyrin/coproporphyrin ferrochelatase: YPN_0972.

Valine/isoleucine biosynthesis, pyruvate => valine / 2-oxobutanoate => isoleucine (module M00019, complete in this genome):
Step 1: Pyruvate <=> (S)-2-Acetolactate. (S)-2-Acetolactate + CO2 <=> 2 Pyruvate (R00226, EC 2.2.1.6). Catalysed by acetolactate synthase I/II/III large subunit: YPN_0066, YPN_0407, YPN_1755; acetolactate synthase I/III small subunit: YPN_0408, YPN_1756; acetolactate synthase II small subunit: YPN_0067.
Step 2: (S)-2-Acetolactate <=> 3-Hydroxy-3-methyl-2-oxobutanoic acid (R05071, EC 1.1.1.86). Catalysed by ketol-acid reductoisomerase: YPN_0077.
Step 3: 3-Hydroxy-3-methyl-2-oxobutanoic acid <=> (R)-2,3-Dihydroxy-3-methylbutanoate. (R)-2,3-Dihydroxy-3-methylbutanoate + NADP+ <=> 3-Hydroxy-3-methyl-2-oxobutanoic acid + NADPH + H+ (R04440, EC 1.1.1.86). Catalysed by ketol-acid reductoisomerase: YPN_0077.
  Alternative to steps 2-3: (S)-2-Acetolactate => (R)-2,3-Dihydroxy-3-methylbutanoate. (R)-2,3-Dihydroxy-3-methylbutanoate + NADP+ <=> (S)-2-Acetolactate + NADPH + H+ (R04439, EC 1.1.1.86). Catalysed by ketol-acid reductoisomerase: YPN_0077.
Step 4: (R)-2,3-Dihydroxy-3-methylbutanoate <=> 3-Methyl-2-oxobutanoic acid. (R)-2,3-Dihydroxy-3-methylbutanoate <=> 3-Methyl-2-oxobutanoic acid + H2O (R04441, EC 4.2.1.9). Catalysed by dihydroxy-acid dehydratase: YPN_0069.
Step 5: 3-Methyl-2-oxobutanoic acid <=> L-Valine. L-Valine + 2-Oxoglutarate <=> 3-Methyl-2-oxobutanoic acid + L-Glutamate (R01214, EC 2.6.1.42). Catalysed by branched-chain amino acid aminotransferase: YPN_0068.
Step 6: New starting compound: 2-Oxobutanoate <=> (S)-2-Aceto-2-hydroxybutanoate. Pyruvate + 2-Oxobutanoate <=> (S)-2-Aceto-2-hydroxybutanoate + CO2 (R08648, EC 2.2.1.6). Catalysed by acetolactate synthase I/II/III large subunit: YPN_0066, YPN_0407, YPN_1755; acetolactate synthase I/III small subunit: YPN_0408, YPN_1756; acetolactate synthase II small subunit: YPN_0067.
Step 7: (S)-2-Aceto-2-hydroxybutanoate <=> (R)-3-Hydroxy-3-methyl-2-oxopentanoate (R05069, EC 1.1.1.86). Catalysed by ketol-acid reductoisomerase: YPN_0077.
Step 8: (R)-3-Hydroxy-3-methyl-2-oxopentanoate <=> (R)-2,3-Dihydroxy-3-methylpentanoate. (R)-2,3-Dihydroxy-3-methylpentanoate + NADP+ <=> (R)-3-Hydroxy-3-methyl-2-oxopentanoate + NADPH + H+ (R05068, EC 1.1.1.86). Catalysed by ketol-acid reductoisomerase: YPN_0077.
Step 9: (R)-2,3-Dihydroxy-3-methylpentanoate <=> (S)-3-Methyl-2-oxopentanoic acid. (R)-2,3-Dihydroxy-3-methylpentanoate <=> (S)-3-Methyl-2-oxopentanoic acid + H2O (R05070, EC 4.2.1.9). Catalysed by dihydroxy-acid dehydratase: YPN_0069.
Step 10: (S)-3-Methyl-2-oxopentanoic acid <=> L-Isoleucine. L-Isoleucine + 2-Oxoglutarate <=> (S)-3-Methyl-2-oxopentanoic acid + L-Glutamate (R02199, EC 2.6.1.42). Catalysed by branched-chain amino acid aminotransferase: YPN_0068.

Histidine biosynthesis, PRPP => histidine (module M00026, complete in this genome):
Step 1: 5-Phospho-alpha-D-ribose 1-diphosphate <=> 1-(5-Phospho-D-ribosyl)-ATP. 1-(5-Phospho-D-ribosyl)-ATP + Diphosphate <=> ATP + 5-Phospho-alpha-D-ribose 1-diphosphate (R01071, EC 2.4.2.17). Catalysed by ATP phosphoribosyltransferase: YPN_2430.
Step 2: 1-(5-Phospho-D-ribosyl)-ATP <=> Phosphoribosyl-AMP. 1-(5-Phospho-D-ribosyl)-ATP + H2O <=> Phosphoribosyl-AMP + Diphosphate (R04035, EC 3.6.1.31). Catalysed by phosphoribosyl-AMP cyclohydrolase / phosphoribosyl-ATP pyrophosphohydrolase: YPN_2438.
Step 3: Phosphoribosyl-AMP <=> 5-(5-Phospho-D-ribosylaminoformimino)-1-(5-phosphoribosyl)-imidazole-4-carboxamide. Phosphoribosyl-AMP + H2O <=> 5-(5-Phospho-D-ribosylaminoformimino)-1-(5-phosphoribosyl)-imidazole-4-carboxamide (R04037, EC 3.5.4.19). Catalysed by phosphoribosyl-AMP cyclohydrolase / phosphoribosyl-ATP pyrophosphohydrolase: YPN_2438.
Step 4: 5-(5-Phospho-D-ribosylaminoformimino)-1-(5-phosphoribosyl)-imidazole-4-carboxamide <=> N-(5'-Phospho-D-1'-ribulosylformimino)-5-amino-1-(5''-phospho-D-ribosyl)-4-imidazolecarboxamide (R04640, EC 5.3.1.16). Catalysed by phosphoribosylformimino-5-aminoimidazole carboxamide ribotide isomerase: YPN_2436.
Step 5: N-(5'-Phospho-D-1'-ribulosylformimino)-5-amino-1-(5''-phospho-D-ribosyl)-4-imidazolecarboxamide <=> D-erythro-1-(Imidazol-4-yl)glycerol 3-phosphate. N-(5'-Phospho-D-1'-ribulosylformimino)-5-amino-1-(5''-phospho-D-ribosyl)-4-imidazolecarboxamide + L-Glutamine <=> D-erythro-1-(Imidazol-4-yl)glycerol 3-phosphate + 1-(5'-Phosphoribosyl)-5-amino-4-imidazolecarboxamide + L-Glutamate (R04558, EC 4.3.2.10). Catalysed by imidazole glycerol-phosphate synthase subunit HisF: YPN_2437; imidazole glycerol-phosphate synthase subunit HisH: YPN_2435.
Step 6: D-erythro-1-(Imidazol-4-yl)glycerol 3-phosphate <=> 3-(Imidazol-4-yl)-2-oxopropyl phosphate. D-erythro-1-(Imidazol-4-yl)glycerol 3-phosphate <=> 3-(Imidazol-4-yl)-2-oxopropyl phosphate + H2O (R03457, EC 4.2.1.19). Catalysed by imidazoleglycerol-phosphate dehydratase / histidinol-phosphatase: YPN_2433.
Step 7: 3-(Imidazol-4-yl)-2-oxopropyl phosphate <=> L-Histidinol phosphate. L-Histidinol phosphate + 2-Oxoglutarate <=> 3-(Imidazol-4-yl)-2-oxopropyl phosphate + L-Glutamate (R03243, EC 2.6.1.9). Catalysed by histidinol-phosphate aminotransferase: YPN_2432.
Step 8: L-Histidinol phosphate <=> L-Histidinol. L-Histidinol phosphate + H2O <=> L-Histidinol + Orthophosphate (R03013, EC 3.1.3.15). Catalysed by imidazoleglycerol-phosphate dehydratase / histidinol-phosphatase: YPN_2433; histidinol-phosphatase: YPN_2664.
Step 9: L-Histidinol <=> L-Histidinal. L-Histidinol + NAD+ <=> L-Histidinal + NADH + H+ (R03012, EC 1.1.1.23). Catalysed by histidinol dehydrogenase: YPN_2431.
Step 10: L-Histidinal <=> L-Histidine. L-Histidinal + H2O + NAD+ <=> L-Histidine + NADH + H+ (R01163, EC 1.1.1.23). Catalysed by histidinol dehydrogenase: YPN_2431.

Riboflavin biosynthesis, plants and bacteria, GTP => riboflavin/FMN/FAD (module M00125, complete in this genome):
Step 1: GTP <=> 2,5-Diamino-6-(5-phospho-D-ribosylamino)pyrimidin-4(3H)-one. GTP + 4 H2O <=> Formate + 2,5-Diamino-6-(5-phospho-D-ribosylamino)pyrimidin-4(3H)-one + 2 Orthophosphate (R00425, EC 3.5.4.25). Catalysed by GTP cyclohydrolase II: YPN_1690.
Step 2: 2,5-Diamino-6-(5-phospho-D-ribosylamino)pyrimidin-4(3H)-one <=> 5-Amino-6-(5'-phosphoribosylamino)uracil. 2,5-Diamino-6-(5-phospho-D-ribosylamino)pyrimidin-4(3H)-one + H2O <=> 5-Amino-6-(5'-phosphoribosylamino)uracil + Ammonia (R03459, EC 3.5.4.26). Catalysed by diaminohydroxyphosphoribosylaminopyrimidine deaminase / 5-amino-6-(5-phosphoribosylamino)uracil reductase: YPN_0905.
Step 3: 5-Amino-6-(5'-phosphoribosylamino)uracil <=> 5-Amino-6-(5'-phospho-D-ribitylamino)uracil. 5-Amino-6-(5'-phospho-D-ribitylamino)uracil + NADP+ <=> 5-Amino-6-(5'-phosphoribosylamino)uracil + NADPH + H+ (R03458, EC 1.1.1.193). Catalysed by diaminohydroxyphosphoribosylaminopyrimidine deaminase / 5-amino-6-(5-phosphoribosylamino)uracil reductase: YPN_0905.
Step 4: 5-Amino-6-(5'-phospho-D-ribitylamino)uracil <=> 5-Amino-6-(1-D-ribitylamino)uracil. 5-Amino-6-(5'-phospho-D-ribitylamino)uracil + H2O <=> 5-Amino-6-(1-D-ribitylamino)uracil + Orthophosphate (R07280, EC 3.1.3.104). Catalysed by FMN hydrolase / 5-amino-6-(5-phospho-D-ribitylamino)uracil phosphatase: YPN_0122.
Step 5: New starting compound: D-Ribulose 5-phosphate <=> L-3,4-Dihydroxybutan-2-one 4-phosphate. D-Ribulose 5-phosphate <=> L-3,4-Dihydroxybutan-2-one 4-phosphate + Formate (R07281, EC 4.1.99.12). Catalysed by 3,4-dihydroxy 2-butanone 4-phosphate synthase: YPN_0517.
Step 6: 5-Amino-6-(1-D-ribitylamino)uracil + L-3,4-Dihydroxybutan-2-one 4-phosphate <=> 6,7-Dimethyl-8-(D-ribityl)lumazine. 5-Amino-6-(1-D-ribitylamino)uracil + L-3,4-Dihydroxybutan-2-one 4-phosphate <=> 6,7-Dimethyl-8-(D-ribityl)lumazine + 2 H2O + Orthophosphate (R04457, EC 2.5.1.78). Catalysed by 6,7-dimethyl-8-ribityllumazine synthase: YPN_0906.
Step 7: 6,7-Dimethyl-8-(D-ribityl)lumazine <=> Riboflavin. 2 6,7-Dimethyl-8-(D-ribityl)lumazine <=> Riboflavin + 5-Amino-6-(1-D-ribitylamino)uracil (R00066, EC 2.5.1.9). Catalysed by riboflavin synthase: YPN_1845.
Step 8: Riboflavin <=> FMN. ATP + Riboflavin <=> ADP + FMN (R00549, EC 2.7.1.26). Catalysed by riboflavin kinase / FMN adenylyltransferase: YPN_0346.
Step 9: FMN <=> FAD. ATP + FMN <=> Diphosphate + FAD (R00161, EC 2.7.7.2). Catalysed by riboflavin kinase / FMN adenylyltransferase: YPN_0346.

Menaquinone biosynthesis, chorismate (+ polyprenyl-PP) => menaquinol (module M00116, complete in this genome):
Step 1: Chorismate <=> Isochorismate (R01717, EC 5.4.4.2). Catalysed by menaquinone-specific isochorismate synthase: YPN_2123.
Step 2: Isochorismate <=> 2-Succinyl-5-enolpyruvyl-6-hydroxy-3-cyclohexene-1-carboxylate. Isochorismate + 2-Oxoglutarate <=> 2-Succinyl-5-enolpyruvyl-6-hydroxy-3-cyclohexene-1-carboxylate + CO2 (R08165, EC 2.2.1.9). Catalysed by 2-succinyl-5-enolpyruvyl-6-hydroxy-3-cyclohexene-1-carboxylate synthase: YPN_2122.
Step 3: 2-Succinyl-5-enolpyruvyl-6-hydroxy-3-cyclohexene-1-carboxylate <=> (1R,6R)-6-Hydroxy-2-succinylcyclohexa-2,4-diene-1-carboxylate. 2-Succinyl-5-enolpyruvyl-6-hydroxy-3-cyclohexene-1-carboxylate <=> (1R,6R)-6-Hydroxy-2-succinylcyclohexa-2,4-diene-1-carboxylate + Pyruvate (R08166, EC 4.2.99.20). Catalysed by 2-succinyl-6-hydroxy-2,4-cyclohexadiene-1-carboxylate synthase: YPN_2121.
Step 4: (1R,6R)-6-Hydroxy-2-succinylcyclohexa-2,4-diene-1-carboxylate <=> 2-Succinylbenzoate. 2-Succinylbenzoate + H2O <=> (1R,6R)-6-Hydroxy-2-succinylcyclohexa-2,4-diene-1-carboxylate (R04031, EC 4.2.1.113). Catalysed by o-succinylbenzoate synthase: YPN_2119.
Step 5: 2-Succinylbenzoate <=> 2-Succinylbenzoyl-CoA. ATP + 2-Succinylbenzoate + CoA <=> AMP + Diphosphate + 2-Succinylbenzoyl-CoA (R04030, EC 6.2.1.26). Catalysed by o-succinylbenzoate---CoA ligase: YPN_2118.
Step 6: 2-Succinylbenzoyl-CoA <=> 1,4-Dihydroxy-2-naphthoyl-CoA. 2-Succinylbenzoyl-CoA <=> 1,4-Dihydroxy-2-naphthoyl-CoA + H2O (R07263, EC 4.1.3.36). Catalysed by naphthoate synthase: YPN_2120.
Step 7: 1,4-Dihydroxy-2-naphthoyl-CoA <=> 1,4-Dihydroxy-2-naphthoate. 1,4-Dihydroxy-2-naphthoyl-CoA + H2O <=> 1,4-Dihydroxy-2-naphthoate + CoA (R07262, EC 3.1.2.28). Catalysed by 1,4-dihydroxy-2-naphthoyl-CoA hydrolase: YPN_1860.
Step 8: 1,4-Dihydroxy-2-naphthoate + all-trans-Polyprenyl diphosphate <=> Demethylmenaquinol. all-trans-Polyprenyl diphosphate + 1,4-Dihydroxy-2-naphthoate <=> Demethylmenaquinol + Diphosphate + CO2 (R10757, EC 2.5.1.74). Catalysed by 1,4-dihydroxy-2-naphthoate polyprenyltransferase: YPN_3749.
Step 9: Demethylmenaquinol <=> Menaquinol. Demethylmenaquinol + S-Adenosyl-L-methionine <=> Menaquinol + S-Adenosyl-L-homocysteine (R09736, EC 2.1.1.163). Catalysed by demethylmenaquinone methyltransferase / 2-methoxy-6-polyprenyl-1,4-benzoquinol methylase: YPN_0183.

Ubiquinone biosynthesis, prokaryotes, chorismate (+ polyprenyl-PP) => ubiquinol (module M00117, complete in this genome):
Step 1: Chorismate <=> 4-Hydroxybenzoate. 4-Hydroxybenzoate + Pyruvate <=> Chorismate (R01302, EC 4.1.3.40). Catalysed by chorismate lyase: YPN_3359.
Step 2: 4-Hydroxybenzoate + all-trans-Polyprenyl diphosphate <=> 4-Hydroxy-3-polyprenylbenzoate. all-trans-Polyprenyl diphosphate + 4-Hydroxybenzoate <=> 4-Hydroxy-3-polyprenylbenzoate + Diphosphate (R05000, EC 2.5.1.39). Catalysed by 4-hydroxybenzoate polyprenyltransferase: YPN_3358.
Step 3: 4-Hydroxy-3-polyprenylbenzoate <=> 2-Polyprenylphenol. 2-Polyprenylphenol + CO2 <=> 4-Hydroxy-3-polyprenylbenzoate (R04985, EC 4.1.1.98). Catalysed by 4-hydroxy-3-polyprenylbenzoate decarboxylase: YPN_0195; flavin prenyltransferase: YPN_2174.
Step 4: 2-Polyprenylphenol <=> 2-Polyprenyl-6-hydroxyphenol. 2-Polyprenylphenol + NADPH + H+ + Oxygen <=> 2-Polyprenyl-6-hydroxyphenol + NADP+ + H2O (R08768, EC 1.14.13.240). Catalysed by 2-polyprenylphenol 6-hydroxylase: YPN_3107.
Step 5: 2-Polyprenyl-6-hydroxyphenol <=> 2-Polyprenyl-6-methoxyphenol. 2-Polyprenyl-6-hydroxyphenol + S-Adenosyl-L-methionine <=> 2-Polyprenyl-6-methoxyphenol + S-Adenosyl-L-homocysteine (R08769, EC 2.1.1.222). Catalysed by 2-polyprenyl-6-hydroxyphenyl methylase / 3-demethylubiquinone-9 3-methyltransferase: YPN_2762.
Step 6: 2-Polyprenyl-6-methoxyphenol <=> 2-Methoxy-6-all-trans-polyprenyl-1,4-benzoquinol. 2-Polyprenyl-6-methoxyphenol + Oxygen <=> 2-Methoxy-6-all-trans-polyprenyl-1,4-benzoquinol + H2O (R12658, EC 1.14.13.-). Catalysed by 2-octaprenyl-6-methoxyphenol hydroxylase: YPN_3108.
Step 7: 2-Methoxy-6-all-trans-polyprenyl-1,4-benzoquinol <=> 5-Methoxy-2-methyl-3-(all-trans-polyprenyl)benzene-1,4-diol. S-Adenosyl-L-methionine + 2-Methoxy-6-all-trans-polyprenyl-1,4-benzoquinol <=> S-Adenosyl-L-homocysteine + 5-Methoxy-2-methyl-3-(all-trans-polyprenyl)benzene-1,4-diol (R09737, EC 2.1.1.201). Catalysed by demethylmenaquinone methyltransferase / 2-methoxy-6-polyprenyl-1,4-benzoquinol methylase: YPN_0183.
Step 8: 5-Methoxy-2-methyl-3-(all-trans-polyprenyl)benzene-1,4-diol <=> 3-Demethylubiquinol. 5-Methoxy-2-methyl-3-(all-trans-polyprenyl)benzene-1,4-diol + Reduced acceptor + Oxygen <=> 3-Demethylubiquinol + Acceptor + H2O (R12067, EC 1.14.99.60). Catalysed by 3-demethoxyubiquinol 3-hydroxylase: YPN_1107.
Step 9: 3-Demethylubiquinol <=> Ubiquinol. S-Adenosyl-L-methionine + 3-Demethylubiquinol <=> S-Adenosyl-L-homocysteine + Ubiquinol (R12657, EC 2.1.1.64). Catalysed by 2-polyprenyl-6-hydroxyphenyl methylase / 3-demethylubiquinone-9 3-methyltransferase: YPN_2762.

Siroheme biosynthesis, glutamyl-tRNA => siroheme (module M00846, complete in this genome):
Step 1: L-Glutamyl-tRNA(Glu) <=> (S)-4-Amino-5-oxopentanoate. Reaction R04109 (YPN_1498), as in step 2 of module M00121.
Step 2: (S)-4-Amino-5-oxopentanoate <=> 5-Aminolevulinate. Reaction R02272 (YPN_0701), as in step 3 of module M00121.
Step 3: 5-Aminolevulinate <=> Porphobilinogen. Reaction R00036 (YPN_0193), as in step 4 of module M00121.
Step 4: Porphobilinogen <=> Hydroxymethylbilane. Reaction R00084 (YPN_0114), as in step 5 of module M00121.
Step 5: Hydroxymethylbilane <=> Uroporphyrinogen III. Reaction R03165 (YPN_0113), as in step 6 of module M00121.
Step 6: Uroporphyrinogen III <=> Precorrin 2. 2 S-Adenosyl-L-methionine + Uroporphyrinogen III <=> 2 S-Adenosyl-L-homocysteine + Precorrin 2 (R03194, EC 2.1.1.107). Catalysed by uroporphyrin-III C-methyltransferase / precorrin-2 dehydrogenase / sirohydrochlorin ferrochelatase: YPN_0726, YPN_3907; uroporphyrin-III C-methyltransferase: YPN_0112.
Step 7: Precorrin 2 <=> Sirohydrochlorin. Precorrin 2 + NAD+ <=> Sirohydrochlorin + NADH + H+ (R03947, EC 1.3.1.76). Catalysed by uroporphyrin-III C-methyltransferase / precorrin-2 dehydrogenase / sirohydrochlorin ferrochelatase: YPN_0726, YPN_3907.
Step 8: Sirohydrochlorin <=> Siroheme. Siroheme + 2 H+ <=> Fe2+ + Sirohydrochlorin (R02864, EC 4.99.1.4). Catalysed by uroporphyrin-III C-methyltransferase / precorrin-2 dehydrogenase / sirohydrochlorin ferrochelatase: YPN_0726, YPN_3907.

Ubiquinone biosynthesis, O2-independent, prokaryotes, chorismate (+ polyprenyl-PP) => ubiquinol (module M00989, complete in this genome):
Step 1: Chorismate <=> 4-Hydroxybenzoate. Reaction R01302 (YPN_3359), as in step 1 of module M00117.
Step 2: 4-Hydroxybenzoate + all-trans-Polyprenyl diphosphate <=> 4-Hydroxy-3-polyprenylbenzoate. Reaction R05000 (YPN_3358), as in step 2 of module M00117.
Step 3: 4-Hydroxy-3-polyprenylbenzoate <=> 2-Polyprenylphenol. Reaction R04985 (YPN_0195, YPN_2174), as in step 3 of module M00117.
Step 4: 2-Polyprenylphenol <=> 2-Polyprenyl-6-hydroxyphenol. 2-Polyprenylphenol + Prephenate + Acceptor <=> 2-Polyprenyl-6-hydroxyphenol + Phenylpyruvate + CO2 + Reduced acceptor (R13439, EC 1.97.1.15). Catalysed by 2-(all-trans-polyprenyl)phenol 6-hydroxylase (prephenate) UbiU: YPN_0608; 2-(all-trans-polyprenyl)phenol 6-hydroxylase (prephenate) UbiV: YPN_0607.
Step 5: 2-Polyprenyl-6-hydroxyphenol <=> 2-Polyprenyl-6-methoxyphenol. Reaction R08769 (YPN_2762), as in step 5 of module M00117.
Step 6: 2-Polyprenyl-6-methoxyphenol <=> 2-Methoxy-6-all-trans-polyprenyl-1,4-benzoquinol. 2-Polyprenyl-6-methoxyphenol + Prephenate + Acceptor <=> 2-Methoxy-6-all-trans-polyprenyl-1,4-benzoquinol + Phenylpyruvate + CO2 + Reduced acceptor (R13440, EC 1.97.1.15). Catalysed by 2-(all-trans-polyprenyl)phenol 6-hydroxylase (prephenate) UbiU: YPN_0608; 2-(all-trans-polyprenyl)phenol 6-hydroxylase (prephenate) UbiV: YPN_0607.
Step 7: 2-Methoxy-6-all-trans-polyprenyl-1,4-benzoquinol <=> 5-Methoxy-2-methyl-3-(all-trans-polyprenyl)benzene-1,4-diol. Reaction R09737 (YPN_0183), as in step 7 of module M00117.
Step 8: 5-Methoxy-2-methyl-3-(all-trans-polyprenyl)benzene-1,4-diol <=> 3-Demethylubiquinol. 5-Methoxy-2-methyl-3-(all-trans-polyprenyl)benzene-1,4-diol + Prephenate + Acceptor <=> 3-Demethylubiquinol + Phenylpyruvate + CO2 + Reduced acceptor (R13441, EC 1.97.1.15). Catalysed by 2-(all-trans-polyprenyl)phenol 6-hydroxylase (prephenate) UbiU: YPN_0608; 2-(all-trans-polyprenyl)phenol 6-hydroxylase (prephenate) UbiV: YPN_0607.
Step 9: 3-Demethylubiquinol <=> Ubiquinol. Reaction R12657 (YPN_2762), as in step 9 of module M00117.

Shikimate pathway, phosphoenolpyruvate + erythrose-4P => chorismate (module M00022, complete in this genome):
Step 1: Phosphoenolpyruvate + D-Erythrose 4-phosphate <=> 2-Dehydro-3-deoxy-D-arabino-heptonate 7-phosphate. Phosphoenolpyruvate + D-Erythrose 4-phosphate + H2O <=> 2-Dehydro-3-deoxy-D-arabino-heptonate 7-phosphate + Orthophosphate (R01826, EC 2.5.1.54). Catalysed by 3-deoxy-7-phosphoheptulonate synthase: YPN_0813, YPN_1865, YPN_2868.
Step 2: 2-Dehydro-3-deoxy-D-arabino-heptonate 7-phosphate <=> 3-Dehydroquinate. 2-Dehydro-3-deoxy-D-arabino-heptonate 7-phosphate <=> 3-Dehydroquinate + Orthophosphate (R03083, EC 4.2.3.4). Catalysed by 3-dehydroquinate synthase: YPN_3913.
Step 3: 3-Dehydroquinate <=> 3-Dehydroshikimate. 3-Dehydroquinate <=> 3-Dehydroshikimate + H2O (R03084, EC 4.2.1.10). Catalysed by 3-dehydroquinate dehydratase II: YPN_3511.
Step 4: 3-Dehydroshikimate <=> Shikimate. Shikimate + NADP+ <=> 3-Dehydroshikimate + NADPH + H+ (R02413, EC 1.1.1.25). Catalysed by shikimate dehydrogenase: YPN_2019, YPN_3822.
Step 5: Shikimate <=> Shikimate 3-phosphate. ATP + Shikimate <=> ADP + Shikimate 3-phosphate (R02412, EC 2.7.1.71). Catalysed by shikimate kinase: YPN_0878, YPN_3914.
Step 6: Shikimate 3-phosphate <=> 5-O-(1-Carboxyvinyl)-3-phosphoshikimate. Phosphoenolpyruvate + Shikimate 3-phosphate <=> Orthophosphate + 5-O-(1-Carboxyvinyl)-3-phosphoshikimate (R03460, EC 2.5.1.19). Catalysed by 3-phosphoshikimate 1-carboxyvinyltransferase: YPN_2587.
Step 7: 5-O-(1-Carboxyvinyl)-3-phosphoshikimate <=> Chorismate. 5-O-(1-Carboxyvinyl)-3-phosphoshikimate <=> Chorismate + Orthophosphate (R01714, EC 4.2.3.5). Catalysed by chorismate synthase: YPN_2195.

Tryptophan biosynthesis, chorismate => tryptophan (module M00023, complete in this genome):
Step 1: Chorismate <=> Anthranilate. Chorismate + Ammonia <=> Anthranilate + Pyruvate + H2O (R00985, EC 4.1.3.27). Catalysed by anthranilate synthase component I: YPN_1677; anthranilate synthase component II: YPN_1676. Alternatively: Chorismate + L-Glutamine <=> Anthranilate + Pyruvate + L-Glutamate (R00986, EC 4.1.3.27). Catalysed by anthranilate synthase component I: YPN_1677; anthranilate synthase component II: YPN_1676.
Step 2: Anthranilate <=> N-(5-Phospho-D-ribosyl)anthranilate. N-(5-Phospho-D-ribosyl)anthranilate + Diphosphate <=> Anthranilate + 5-Phospho-alpha-D-ribose 1-diphosphate (R01073, EC 2.4.2.18). Catalysed by anthranilate phosphoribosyltransferase: YPN_1675.
Step 3: N-(5-Phospho-D-ribosyl)anthranilate <=> 1-(2-Carboxyphenylamino)-1-deoxy-D-ribulose 5-phosphate (R03509, EC 5.3.1.24). Catalysed by indole-3-glycerol phosphate synthase / phosphoribosylanthranilate isomerase: YPN_1674.
Step 4: 1-(2-Carboxyphenylamino)-1-deoxy-D-ribulose 5-phosphate <=> Indoleglycerol phosphate. 1-(2-Carboxyphenylamino)-1-deoxy-D-ribulose 5-phosphate <=> Indoleglycerol phosphate + CO2 + H2O (R03508, EC 4.1.1.48). Catalysed by indole-3-glycerol phosphate synthase / phosphoribosylanthranilate isomerase: YPN_1674.
Step 5: Indoleglycerol phosphate <=> L-Tryptophan. L-Serine + Indoleglycerol phosphate <=> L-Tryptophan + D-Glyceraldehyde 3-phosphate + H2O (R02722, EC 4.2.1.20). Catalysed by tryptophan synthase alpha chain: YPN_1672; tryptophan synthase beta chain: YPN_1673.

Glyoxylate cycle (module M00012, complete in this genome):
Step 1: Acetyl-CoA + Oxaloacetate <=> Citrate. Citrate + CoA <=> Acetyl-CoA + H2O + Oxaloacetate (R00351, EC 2.3.3.1). Catalysed by citrate synthase: YPN_2890.
Step 2: Citrate <=> cis-Aconitate. Citrate <=> cis-Aconitate + H2O (R01325, EC 4.2.1.3). Catalysed by aconitate hydratase: YPN_1689; aconitate hydratase 2 / 2-methylisocitrate dehydratase: YPN_0673.
Step 3: cis-Aconitate <=> Isocitrate. Isocitrate <=> cis-Aconitate + H2O (R01900, EC 4.2.1.3). Catalysed by aconitate hydratase: YPN_1689; aconitate hydratase 2 / 2-methylisocitrate dehydratase: YPN_0673.
Step 4: Isocitrate <=> Glyoxylate. Isocitrate <=> Succinate + Glyoxylate (R00479, EC 4.1.3.1). Catalysed by isocitrate/methylisocitrate lyase: YPN_0015.
Step 5: Acetyl-CoA + Glyoxylate <=> (S)-Malate. (S)-Malate + CoA <=> Acetyl-CoA + H2O + Glyoxylate (R00472, EC 2.3.3.9). Catalysed by malate synthase: YPN_0014.
Step 6: (S)-Malate <=> Oxaloacetate. (S)-Malate + NAD+ <=> Oxaloacetate + NADH + H+ (R00342, EC 1.1.1.37). Catalysed by malate dehydrogenase: YPN_3260.

Threonine biosynthesis, aspartate => homoserine => threonine (module M00018, complete in this genome):
Step 1: L-Aspartate <=> 4-Phospho-L-aspartate. ATP + L-Aspartate <=> ADP + 4-Phospho-L-aspartate (R00480, EC 2.7.2.4). Catalysed by aspartate kinase: YPN_0022; bifunctional aspartokinase / homoserine dehydrogenase 1: YPN_0331; bifunctional aspartokinase / homoserine dehydrogenase 2: YPN_3738.
Step 2: 4-Phospho-L-aspartate <=> L-Aspartate 4-semialdehyde. L-Aspartate 4-semialdehyde + Orthophosphate + NADP+ <=> 4-Phospho-L-aspartate + NADPH + H+ (R02291, EC 1.2.1.11). Catalysed by aspartate-semialdehyde dehydrogenase: YPN_3597.
Step 3: L-Aspartate 4-semialdehyde <=> L-Homoserine. L-Homoserine + NAD+ <=> L-Aspartate 4-semialdehyde + NADH + H+ (R01773, EC 1.1.1.3). Catalysed by bifunctional aspartokinase / homoserine dehydrogenase 1: YPN_0331; bifunctional aspartokinase / homoserine dehydrogenase 2: YPN_3738. Alternatively: L-Homoserine + NADP+ <=> L-Aspartate 4-semialdehyde + NADPH + H+ (R01775, EC 1.1.1.3). Catalysed by bifunctional aspartokinase / homoserine dehydrogenase 1: YPN_0331; bifunctional aspartokinase / homoserine dehydrogenase 2: YPN_3738.
Step 4: L-Homoserine <=> O-Phospho-L-homoserine. ATP + L-Homoserine <=> ADP + O-Phospho-L-homoserine (R01771, EC 2.7.1.39). Catalysed by homoserine kinase: YPN_0332.
Step 5: O-Phospho-L-homoserine <=> L-Threonine. O-Phospho-L-homoserine + H2O <=> L-Threonine + Orthophosphate (R01466, EC 4.2.3.1). Catalysed by threonine synthase: YPN_0333.

Pantothenate biosynthesis, valine/L-aspartate => pantothenate (module M00119, complete in this genome):
Step 1: L-Valine <=> 3-Methyl-2-oxobutanoic acid. Reaction R01214 (YPN_0068), as in step 5 of module M00019.
Step 2: 3-Methyl-2-oxobutanoic acid <=> 2-Dehydropantoate. 5,10-Methylenetetrahydrofolate + 3-Methyl-2-oxobutanoic acid + H2O <=> Tetrahydrofolate + 2-Dehydropantoate (R01226, EC 2.1.2.11). Catalysed by 3-methyl-2-oxobutanoate hydroxymethyltransferase: YPN_0688.
Step 3: 2-Dehydropantoate <=> (R)-Pantoate. (R)-Pantoate + NADP+ <=> 2-Dehydropantoate + NADPH + H+ (R02472, EC 1.1.1.169). Catalysed by 2-dehydropantoate 2-reductase: YPN_0917.
Step 4: New starting compound: L-Aspartate <=> beta-Alanine. L-Aspartate <=> beta-Alanine + CO2 (R00489, EC 4.1.1.11). Catalysed by aspartate 1-decarboxylase: YPN_0686.
Step 5: (R)-Pantoate + beta-Alanine <=> Pantothenate. ATP + (R)-Pantoate + beta-Alanine <=> AMP + Diphosphate + Pantothenate (R02473, EC 6.3.2.1). Catalysed by pantoate--beta-alanine ligase: YPN_0687.

Deferoxamine biosynthesis, lysine => deferoxamine E/B (module M01053, complete in this genome):
Step 1: L-Lysine <=> Cadaverine. L-Lysine <=> Cadaverine + CO2 (R00462, EC 4.1.1.18). Catalysed by lysine decarboxylase: YPN_2451.
Step 2: Cadaverine => N-Hydroxycadaverine. Cadaverine + FADH2 + Oxygen <=> N-Hydroxycadaverine + FAD + H2O (R13598, EC 1.14.13.-). Catalysed by putrescine/cadaverine/1,3-diaminopropane N-hydroxylase: YPN_2450.
Step 3: N-Hydroxycadaverine => N1-Hydroxy-N1-succinylcadaverine. N-Hydroxycadaverine + Succinyl-CoA <=> N1-Hydroxy-N1-succinylcadaverine + CoA (R13599, EC 2.3.1.-). Catalysed by hydroxycadaverine acyltransferase: YPN_2449.
Step 4: N1-Hydroxy-N1-succinylcadaverine => Desferrioxamine G1. 3 N1-Hydroxy-N1-succinylcadaverine + ATP <=> Desferrioxamine G1 + Diphosphate + AMP + H2O (R13601, EC 6.3.2.-). Catalysed by desferrioxamine E synthetase: YPN_2448.
Step 5: Desferrioxamine G1 => Desferrioxamine E. Desferrioxamine G1 + ATP <=> Desferrioxamine E + Diphosphate + AMP (R13602, EC 2.3.1.-). Catalysed by desferrioxamine E synthetase: YPN_2448.
Step 6: From the product of step 2: N-Hydroxycadaverine => N-Hydroxy-N-acetylcadaverine. N-Hydroxycadaverine + Acetyl-CoA <=> N-Hydroxy-N-acetylcadaverine + CoA (R13600). Catalysed by hydroxycadaverine acyltransferase: YPN_2449.
Step 7: N-Hydroxy-N-acetylcadaverine + N1-Hydroxy-N1-succinylcadaverine => Deferoxamine. Reaction R13603. No gene is listed for this step.
